One subsystem of Nostoc-punctiforme (paromita98/RECONSTRUCTION-OF-GENOME-SCALE-METABOLIC-MODEL), a genome-scale metabolic model of Nostoc punctiforme: 13 reactions and 4 genes.

reaction | equation | compartment | EC | gene rule | PMID
4-Carboxymethylenebut-2-en-4-olide lactonohydrolase | H2O + 4-Carboxymethylenebut-2-en-4-olide => H+ + Maleylacetate | cytosol | 3.1.1.45 | NC_010628_1_1606361_1607185 | -
3-oxoadipate:NAD+ oxidoreductase | H+ + NADH + Maleylacetate => NAD + 3-Oxoadipate | cytosol | 1.3.1.32 | NC_010628_1_1438454_1439893 or NC_010628_1_5750483_5749086 or NC_010628_1_6551377_6552798 | -
3-oxoadipate:NADP+ oxidoreductase | H+ + NADPH + Maleylacetate => NADP + 3-Oxoadipate | cytosol | 1.3.1.32 | NC_010628_1_1438454_1439893 or NC_010628_1_5750483_5749086 or NC_010628_1_6551377_6552798 | -
5-fluoromuconolactone lactonohydrolase | H2O + 5-Fluoromuconolactone <=> 2 H+ + F- + Maleylacetate | cytosol | 3.1.1.45 | NC_010628_1_1606361_1607185 | -
4-fluoromuconolactone lactonohydrolase | H2O + 4-Fluoromuconolactone <=> 2 H+ + F- + Maleylacetate | cytosol | 3.1.1.45 | NC_010628_1_1606361_1607185 | -
Protoanemonin lactonohydrolase | H2O + Protoanemonin => H+ + cis-Acetylacrylate | cytosol | 3.1.1.45 | NC_010628_1_1606361_1607185 | -
rxn03801 | H2O + cis-2-Chlorodienelactone => H+ + 2-Chloromaleylacetate | cytosol | 3.1.1.45 | NC_010628_1_1606361_1607185 | -
4-carboxymethylenebut-2-en-4-olide lactonohydrolase | H2O + 2,5-Dichloro-carboxymethylenebut-2-en-4-olide => H+ + 2,5-Dichloro-4-oxohex-2-enedioate | cytosol | 3.1.1.45 | NC_010628_1_1606361_1607185 | -
4-carboxymethylenebut-2-en-4-olide lactonohydrolase | H2O + trans-4-Carboxymethylenebut-2-en-4-olide => H+ + Maleylacetate | cytosol | 3.1.1.45 | NC_010628_1_1606361_1607185 | -
2,3,5-trichlorodienelactone lactonohydrolase | H2O + 2,3,5-Trichlorodienelactone => H+ + 2,3,5-Trichloromaleylacetate | cytosol | 3.1.1.45 | NC_010628_1_1606361_1607185 | -
dienelactone hydrolase | H2O + 3-Chloro-2-methyldienelactone => H+ + 3-Chloro-2-methylmaleylacetate | cytosol | 3.1.1.45 | NC_010628_1_1606361_1607185 | -
dienelactone hydrolase | H2O + 2-Chloro-5-methyl-cis-dienelactone => H+ + 2-Chloro-5-methylmaleylacetate | cytosol | 3.1.1.45 | NC_010628_1_1606361_1607185 | -
maleylacetate reductase | H+ + NADH + 5-Methylmaleylacetate => NAD + 2-Methyl-3-oxoadipate | cytosol | 1.3.1.32 | NC_010628_1_1438454_1439893 or NC_010628_1_5750483_5749086 or NC_010628_1_6551377_6552798 | -

Subsystem: 3,4,6-trichlorocatechol degradation